Gut microbiome atlas model msp_1038: Glycerophospholipid metabolism
Organism: Blautia sp. 2789STDY5608796 & sp. 2789STDY5608848 (metagenomic species pangenome msp_1038)
10 reactions.
The model file names no subsystems; reactions are grouped by the subsystem or pathway that their identifiers have in BiGG, VMH, KEGG or MetaCyc, so a group may be only a fragment of its pathway.

1. sn-Glycerol-3-phosphate:NADP+ 2-oxidoreductase, EC 1.1.1.261, 1.1.1.94
   NADPH + H+ + Glycerone-phosphate -> NADP + Glycerol-3-phosphate  (cytosol)

2. CTP:sn-glycerol-3-phosphate cytidylyltransferase, EC 2.7.7.39
   CTP + Glycerol-3-phosphate <-> PPi + CDPglycerol  (cytosol)

3. sn-Glycero-3-phosphocholine glycerophosphohydrolase, EC 3.1.4.2, 3.1.4.46
   H2O + Glycerophosphocholine -> Glycerol-3-phosphate + Choline  (cytosol)

4. sn-Glycero-3-phosphoethanolamine glycerophosphohydrolase, EC 3.1.4.2, 3.1.4.46
   H2O + Glycerophosphoethanolamine -> Glycerol-3-phosphate + Aminoethanol  (cytosol)

5. CTP:choline-phosphate cytidylyltransferase, EC 2.7.7.15
   CTP + Phosphocholine <-> PPi + CDPcholine  (cytosol)

6. Phsophatidyl-L-serine carboxy-lyase, EC 4.1.1.65
   H+ + ps_BS -> CO2 + Phosphatidylethanolamine  (cytosol)

7. cardiolipin synthase, EC 2.7.8.-
   2 Phosphatidylglycerol <-> Glycerol + Cardiolipin  (cytosol)

8. S-Adenosyl-L-methionine:ethanolamine-phosphate N-methyltransferase, EC 2.1.1.103
   S-Adenosyl-L-methionine + Phosphoethanolamine -> S-Adenosyl-homocysteine + H+ + N-Methylethanolamine phosphate  (cytosol)

9. S-Adenosyl-L-methionine:phosphodimethylethanolamine, EC 2.1.1.103
   S-Adenosyl-homocysteine + H+ + Phosphocholine -> S-Adenosyl-L-methionine + Phosphodimethylethanolamine  (cytosol)

10. S-Adenosyl-L-methionine:methylethanolamine phosphate, EC 2.1.1.103
   S-Adenosyl-L-methionine + N-Methylethanolamine phosphate -> S-Adenosyl-homocysteine + H+ + Phosphodimethylethanolamine  (cytosol)